One subsystem of iATCC19606 (hzauzqy/Exogenous-Nutrients), a genome-scale metabolic model of an organism or community that the file does not name: 3 reactions and 32 genes.

1. synthesis of tetradecanoyl-[acyl-carrier protein], EC 1.1.1.100, 1.3.1.9, 2.3.1.41, 2.3.1.180, 4.2.1.-
   12 NADPH + Acetyl-[acyl-carrier protein] + 6 Malonyl-[acyl-carrier protein] => 12 NADP+ + 6 Acyl-carrier protein + Tetradecanoyl-[acp] + 6 CO2  (cytoplasm)
   Genes: (COBRAProtein797 or COBRAProtein799 or COBRAProtein800 or COBRAProtein795) and COBRAProtein796 and COBRAProtein794 and COBRAProtein342 and COBRAProtein798

2. synthesis of pentadecanoyl-[acyl-carrier protein], EC 1.1.1.100, 1.3.1.9, 2.3.1.41, 2.3.1.180, 4.2.1.-
   12 NADPH + Propanoyl-[acyl-carrier protein] + 6 Malonyl-[acyl-carrier protein] => 12 NADP+ + Pentadecanoyl-[acyl-carrier protein] + 6 Acyl-carrier protein + 6 CO2  (cytoplasm)
   Genes: (COBRAProtein797 or COBRAProtein799 or COBRAProtein800 or COBRAProtein795) and COBRAProtein796 and COBRAProtein794 and COBRAProtein342 and COBRAProtein798

3. oxidation of pentadecanoic acid, EC 6.2.1.3, 1.3.99.-, 1.3.99.3, 1.3.99.13, 4.2.1.17, 1.1.1.35, 2.3.1.16, 2.3.1.9, 1.3.99.7
   6 FAD + ATP + 6 NAD+ + Pentadecanoic acid + 7 CoA => 6 Acetyl-CoA + 6 NADH + Propanoyl-CoA + AMP + Diphosphate + 6 FADH2  (cytoplasm)
   Genes: (COBRAProtein806 or COBRAProtein801) and COBRAProtein803 and (COBRAProtein802 or COBRAProtein804 or COBRAProtein805) and (COBRAProtein389 or COBRAProtein390 or COBRAProtein388) and (COBRAProtein504 or COBRAProtein505 or COBRAProtein506 or COBRAProtein512 or COBRAProtein511 or COBRAProtein510 or COBRAProtein509 or COBRAProtein508 or COBRAProtein507 or COBRAProtein500 or COBRAProtein501 or COBRAProtein388 or COBRAProtein502 or COBRAProtein503) and COBRAProtein454 and COBRAProtein230

Genes: COBRAProtein797, COBRAProtein799, COBRAProtein800, COBRAProtein795, COBRAProtein796, COBRAProtein794, COBRAProtein342, COBRAProtein798, COBRAProtein806, COBRAProtein801, COBRAProtein803, COBRAProtein802, COBRAProtein804, COBRAProtein805, COBRAProtein389, COBRAProtein390, COBRAProtein388, COBRAProtein504, COBRAProtein505, COBRAProtein506, COBRAProtein512, COBRAProtein511, COBRAProtein510, COBRAProtein509, COBRAProtein508, COBRAProtein507, COBRAProtein500, COBRAProtein501, COBRAProtein502, COBRAProtein503, COBRAProtein454, COBRAProtein230

Subsystem: c15:0)